Pathway: Starch and sucrose metabolism - Rhodococcoides fascians PBTS 2
KEGG pathway rhs00500
Organism: Rhodococcoides fascians PBTS 2 (Prokaryotes > Bacteria > Actinomycetota > Rhodococcoides)
Genes are placed on KEGG's reference pathway by orthology. The organism may not use every step.
Class: Metabolism > Carbohydrate metabolism

Glycogen biosynthesis, glucose-1P => glycogen/starch (module M00854, complete in this genome)
Step 1: D-Glucose 1-phosphate => UDP-glucose. UTP + D-Glucose 1-phosphate <=> Diphosphate + UDP-glucose (R00289, EC 2.7.7.9). Catalysed by UTP--glucose-1-phosphate uridylyltransferase: gtaB (A3Q41_02787).
Step 2: UDP-glucose => Amylose. UDP-glucose + Amylose <=> UDP + Amylose (R00292, EC 2.4.1.11). Catalysed by glycogen synthase: A3Q41_03508.
Step 3: From the substrate of step 1: D-Glucose 1-phosphate => ADP-glucose. ATP + D-Glucose 1-phosphate <=> Diphosphate + ADP-glucose (R00948, EC 2.7.7.27). Catalysed by glucose-1-phosphate adenylyltransferase: glgC (A3Q41_00219).
Step 4: ADP-glucose => Amylose. Reaction R02421. No gene is listed for this step.
Step 5: Amylose <=> Starch (R02110, EC 2.4.1.18). Catalysed by 1,4-alpha-glucan branching enzyme: glgB (A3Q41_04654); 1,4-alpha-glucan branching enzyme: A3Q41_03509.

Trehalose biosynthesis, D-glucose-1P => trehalose (module M00565, partly present)
Step 1: D-Glucose 1-phosphate => ADP-glucose. Reaction R00948 (glgC), as in step 3 of module M00854.
Step 2: ADP-glucose => Amylose. Reaction R02421. No gene is listed for this step.
Step 3: Amylose => Starch. Reaction R02110 (glgB, A3Q41_03509), as in step 5 of module M00854.
Step 4: Starch => Maltodextrin. Starch + n H2O <=> (n+1) Maltodextrin (R11261, EC 3.2.1.68). Catalysed by isoamylase: A3Q41_01175, A3Q41_03499, A3Q41_04267.
Step 5: Maltodextrin <=> 1-alpha-D-[(1->4)-alpha-D-Glucosyl](n-1)-alpha-D-glucopyranoside (R01824, EC 5.4.99.15). Catalysed by (1->4)-alpha-D-glucan 1-alpha-D-glucosylmutase: treY (A3Q41_04268).
Step 6: 1-alpha-D-[(1->4)-alpha-D-Glucosyl](n-1)-alpha-D-glucopyranoside => alpha,alpha-Trehalose. 1-alpha-D-[(1->4)-alpha-D-Glucosyl](n-1)-alpha-D-glucopyranoside + H2O <=> alpha,alpha-Trehalose + Maltodextrin (R11256, EC 3.2.1.141). Catalysed by maltooligosyltrehalose trehalohydrolase: treZ (A3Q41_04269).

Glycogen degradation, glycogen => glucose-6P (module M00855, partly present)
Step 1: Starch => D-Glucose 1-phosphate. Starch + Orthophosphate <=> Amylose + D-Glucose 1-phosphate (R02111, EC 2.4.1.1). Catalysed by glycogen phosphorylase: glgP (A3Q41_04652); 4-alpha-glucanotransferase: malQ (A3Q41_04515).
Step 2: D-Glucose 1-phosphate <=> D-Glucose 6-phosphate (R08639, EC 5.4.2.2). Catalysed by phosphoglucomutase: pgm (A3Q41_03469).

Further reactions
D-Glucose => D-Glucose 6-phosphate. ATP + D-Glucose <=> ADP + D-Glucose 6-phosphate (R00299, EC 2.7.1.2). Catalysed by glucokinase: nanK_1 (A3Q41_01956), glkA (A3Q41_04324).
alpha,alpha-Trehalose => D-Glucose. alpha,alpha-Trehalose + H2O <=> 2 D-Glucose (R00010, EC 3.2.1.28). Catalysed by alpha,alpha-trehalase: A3Q41_04465.
D-Glucose 6-phosphate <=> D-Fructose 6-phosphate (R00771, EC 5.3.1.9). Catalysed by glucose-6-phosphate isomerase: pgi (A3Q41_02738).
UDP-glucose + D-Glucose 6-phosphate => alpha,alpha'-Trehalose 6-phosphate. UDP-glucose + alpha-D-Glucose 6-phosphate <=> UDP + alpha,alpha'-Trehalose 6-phosphate (R02737, EC 2.4.1.15). Catalysed by trehalose 6-phosphate synthase: otsA (A3Q41_02325).
alpha,alpha-Trehalose => alpha,alpha'-Trehalose 6-phosphate. alpha,alpha-Trehalose + Protein N(pi)-phospho-L-histidine <=> alpha,alpha'-Trehalose 6-phosphate + Protein histidine (R02780, EC 2.7.1.201). Catalysed by sugar PTS system EIIA component: ptsG_2 (A3Q41_00089).
D-Glucose 1-phosphate + ADP-glucose => alpha-Maltose 1-phosphate. ADP-glucose + D-Glucose 1-phosphate <=> ADP + alpha-Maltose 1-phosphate (R11530, EC 2.4.1.342). Catalysed by alpha-maltose-1-phosphate synthase: glgA (A3Q41_00220).
alpha-Maltose 1-phosphate => Amylose. alpha-Maltose 1-phosphate + Amylose(n) <=> Orthophosphate + Amylose(n+2) (R09994, EC 2.4.99.16). Catalysed by starch synthase (maltosyl-transferring): glgE (A3Q41_04653).
Starch <=> Dextrin + Maltose (R02112, EC 3.2.1.133). Catalysed by cyclomaltodextrinase / maltogenic alpha-amylase / neopullulanase: nplT (A3Q41_01747).
Maltose => D-Glucose. Maltose + H2O <=> 2 D-Glucose (R00028, EC 3.2.1.20). Catalysed by alpha-glucosidase: malL (A3Q41_04548).
Maltose => Maltose 6'-phosphate. Protein N(pi)-phospho-L-histidine + Maltose <=> Protein histidine + Maltose 6'-phosphate (R04111, EC 2.7.1.208). Catalysed by sugar PTS system EIIA component: ptsG_2.
Maltose => D-Glucose + Amylose. Amylose + n D-Glucose <=> n Maltose (R05196, EC 2.4.1.25). Catalysed by 4-alpha-glucanotransferase: malQ.
Maltose => alpha-Maltose 1-phosphate. ATP + Maltose <=> ADP + alpha-Maltose 1-phosphate (R09945, EC 2.7.1.175). Catalysed by maltokinase: mak1 (A3Q41_01857).
Cyclomaltodextrin => Maltodextrin. Cyclomaltodextrin + H2O <=> Maltodextrin (R03122, EC 3.2.1.54). Catalysed by cyclomaltodextrinase / maltogenic alpha-amylase / neopullulanase: nplT.
Maltodextrin => Maltose. Maltodextrin + H2O <=> Maltose (R11262, EC 3.2.1.133). Catalysed by cyclomaltodextrinase / maltogenic alpha-amylase / neopullulanase: nplT.
Sucrose => D-Glucose + D-Fructose. Sucrose + H2O <=> D-Fructose + D-Glucose (R00801, EC 3.2.1.20). Catalysed by alpha-glucosidase: malL.
D-Fructose => D-Fructose 6-phosphate. ATP + D-Fructose <=> ADP + D-Fructose 6-phosphate (R00760, EC 2.7.1.4). Catalysed by fructokinase: kdgK_2 (A3Q41_02658).
Sucrose => D-Fructose + Amylose. Sucrose + Amylose <=> D-Fructose + Amylose (R01823, EC 2.4.1.4). Catalysed by amylosucrase: ams (A3Q41_00275).

Modules complete in this genome
Glycogen biosynthesis, glucose-1P => glycogen/starch (M00854)
